Path2Models BMID000000140949: Glyoxylate and dicarboxylate metabolism
Organism: Anaerolinea thermophila (strain DSM 14523 / JCM 11388 / NBRC 100420 / UNI-1)
28 reactions and 26 genes.
The model assigns no subsystems; reactions are grouped by the KEGG pathway of their KEGG reaction, so a group may be only a fragment of its pathway. Arrows are two-way because the pipeline did not curate directions.

1. isocitrate hydro-lyase (cis-aconitate-forming), EC 4.2.1.3
   H2O + cis-aconitate(3-) <-> isocitrate(3-)  (intracellular)
   Genes: ANT_12140
   KEGG R01900

2. citrate hydro-lyase (cis-aconitate-forming), EC 4.2.1.3, 4.2.1.4
   H2O + cis-aconitate(3-) <-> citrate  (intracellular)
   Genes: ANT_12140 or MetaCyc_GH0F_1236_MONOMER
   KEGG R01325

3. acetyl-CoA:oxaloacetate C-acetyltransferase (thioester-hydrolysing), EC 2.3.3.1, 2.3.3.3, 4.1.3.7
   H2O + acetyl-CoA(4-) + oxaloacetate <-> H(+) + CoA + citrate  (intracellular)
   Genes: ANT_12180 or MetaCyc_GH0F_1240_MONOMER
   KEGG R00351

4. Acetyl-CoA:acetyl-CoA C-acetyltransferase, EC 2.3.1.16, 2.3.1.9
   CoA + acetoacetyl-CoA(4-) <-> 2 acetyl-CoA(4-)  (intracellular)
   Genes: ANT_17310
   KEGG R00238

5. (3S)-3-carboxy-3-hydroxypropanoyl-CoA glyoxylate-lyase (acetyl-CoA-forming), EC 4.1.3.24
   acetyl-CoA(4-) + glyoxylate <-> (S)-malyl-CoA  (intracellular)
   KEGG R00473

6. (S)-Malate:CoA ligase (ADP-forming), EC 6.2.1.9
   CoA + ATP + (S)-malate <-> (S)-malyl-CoA + ADP + phosphate  (intracellular)
   Genes: MetaCyc_GH0F_2097_MONOMER
   KEGG R01256

7. L-Glutamate:ammonia ligase (ADP-forming), EC 6.3.1.2
   H(+) + L-glutamine zwitterion + ADP + phosphate <-> NH4(+) + ATP + L-glutamate  (intracellular)
   Genes: ANT_13030 or MetaCyc_GH0F_1329_MONOMER
   KEGG R00253

8. L-glutamate:ferredoxin oxidoreductase (transaminating), EC 1.4.7.1
   2 H(+) + 2 reduced ferredoxin + 2-oxoglutarate + L-glutamine zwitterion <-> 2 oxidized ferredoxin + 2 L-glutamate  (intracellular)
   Genes: MetaCyc_GH0F_1656_MONOMER
   KEGG R00021

9. glycine synthase, EC 1.4.4.2, 1.8.1.4, 2.1.2.10
   glycine + (6S)-5,6,7,8-tetrahydrofolate + NAD(+) <-> NADH(2-) + CO(2) + NH4(+) + (6R)-5,10-methylenetetrahydrofolate  (intracellular)
   Genes: ANT_16780 or MetaCyc_GH0F_5_MONOMER
   KEGG R01221

10. Formate:NAD+ oxidoreductase, EC 1.2.1.2
   formate + NAD(+) <-> NADH(2-) + CO(2)  (intracellular)
   Genes: ANT_09680 or ANT_29920 or MetaCyc_GH0F_278_MONOMER or MetaCyc_GH0F_3048_MONOMER
   KEGG R00519

11. Formate:ferricytochrome-b1 oxidoreductase, EC 1.2.2.1
   H(+) + CO(2) + ferrocytochrome b1 <-> formate + ferricytochrome b1  (intracellular)
   Genes: MetaCyc_GH0F_278_MONOMER or MetaCyc_GH0F_3048_MONOMER
   KEGG R03146

12. 10-Formyltetrahydrofolate amidohydrolase, EC 3.5.1.10
   H2O + 10-formyltetrahydrofolate(2-) <-> H(+) + formate + (6S)-5,6,7,8-tetrahydrofolate  (intracellular)
   KEGG R00944

13. 5,10-Methylenetetrahydrofolate:glycine hydroxymethyltransferase, EC 2.1.2.1
   (6R)-5,10-methylenetetrahydrofolate + H2O + glycine <-> L-serine + (6S)-5,6,7,8-tetrahydrofolate  (intracellular)
   Genes: ANT_14870 or MetaCyc_GH0F_1515_MONOMER
   KEGG R00945

14. L-Serine:glyoxylate aminotransferase, EC 2.6.1.45
   L-serine + glyoxylate <-> glycine + 3-hydroxypyruvate  (intracellular)
   Genes: ANT_14870
   KEGG R00588

15. D-Glycerate:NAD+ 2-oxidoreductase, EC 1.1.1.26, 1.1.1.29, 1.1.1.79, 1.1.1.81
   H(+) + NADH(2-) + 3-hydroxypyruvate <-> D-glycerate + NAD(+)  (intracellular)
   Genes: ANT_25230 or ANT_16990
   KEGG R01388

16. D-Glycerate:NADP+ 2-oxidoreductase, EC 1.1.1.79, 1.1.1.81, 1.1.1.92
   H(+) + 3-hydroxypyruvate + NADPH <-> D-glycerate + NADP(+)  (intracellular)
   Genes: ANT_25230 or ANT_16990 or MetaCyc_GH0F_2572_MONOMER
   KEGG R01392

17. ATP:(R)-glycerate 3-phosphotransferase, EC 2.7.1.31
   H(+) + 3-phospho-D-glycerate + ADP <-> D-glycerate + ATP  (intracellular)
   Genes: MetaCyc_GH0F_2572_MONOMER
   KEGG R01514

18. glycolate:NADP+ oxidoreductase, EC 1.1.1.26, 1.1.1.79
   H(+) + NADPH + glyoxylate <-> glycolate + NADP(+)  (intracellular)
   Genes: ANT_16990
   KEGG R00465

19. Glycolate:NAD+ oxidoreductase, EC 1.1.1.26, 1.1.1.29, 1.1.1.79
   H(+) + NADH(2-) + glyoxylate <-> glycolate + NAD(+)  (intracellular)
   Genes: ANT_16990 or MetaCyc_GH0F_1730_MONOMER
   KEGG R00717

20. 2-Phosphoglycolate phosphohydrolase, EC 3.1.3.18
   H2O + 2-phosphonatoglycolate(3-) <-> glycolate + phosphate  (intracellular)
   Genes: ANT_19610
   KEGG R01334

21. Glycolate:oxygen 2-oxidoreductase, EC 1.1.3.-, 1.1.3.15
   hydrogen peroxide + glyoxylate <-> glycolate + dioxygen  (intracellular)
   Genes: ANT_16990
   KEGG R00475

22. glycolate:acceptor 2-oxidoreductase, EC 1.1.99.14
   AH2 + glyoxylate <-> glycolate + an oxidized electron acceptor  (intracellular)
   Genes: ANT_16990
   KEGG R00476

23. hydrogen-peroxide:hydrogen-peroxide oxidoreductase, EC 1.11.1.21, 1.11.1.6
   2 H2O + dioxygen <-> 2 hydrogen peroxide  (intracellular)
   KEGG R00009

24. (S)-malate:NAD+ oxidoreductase, EC 1.1.1.299, 1.1.1.37, 1.1.1.38
   H(+) + NADH(2-) + oxaloacetate <-> NAD(+) + (S)-malate  (intracellular)
   Genes: MetaCyc_GH0F_1651_MONOMER
   KEGG R00342

25. (R)-Methylmalonyl-CoA CoA-carbonylmutase, EC 5.4.99.2
   succinyl-CoA(5-) <-> (R)-methylmalonyl-CoA(5-)  (intracellular)
   Genes: ANT_02690 or ANT_12670
   KEGG R00833

26. Methylmalonyl-CoA epimerase, EC 5.1.99.1
   (R)-methylmalonyl-CoA(5-) <-> (S)-methylmalonyl-CoA(5-)  (intracellular)
   Genes: ANT_02700
   KEGG R02765

27. (2S)-ethylmalonyl-CoA epimerase, EC 5.1.99.1
   (2S)-ethylmalonyl-CoA <-> (S)-ethylmalonyl-CoA  (intracellular)
   Genes: ANT_02700
   KEGG R09979

28. (3R)-3-Hydroxybutanoyl-CoA hydro-lyase, EC 1.1.1.36, 4.2.1.55
   H2O + crotonoyl-CoA(4-) <-> (R)-3-hydroxybutanoyl-CoA(4-)  (intracellular)
   KEGG R03027

Genes: ANT_12140, MetaCyc_GH0F_1236_MONOMER, ANT_12180, MetaCyc_GH0F_1240_MONOMER, ANT_17310, ANT_13030, MetaCyc_GH0F_1329_MONOMER, ANT_14870, MetaCyc_GH0F_1515_MONOMER, ANT_25230, ANT_16990, MetaCyc_GH0F_2572_MONOMER, ANT_02690, ANT_12670, ANT_02700, MetaCyc_GH0F_1730_MONOMER, ANT_09680, ANT_29920, MetaCyc_GH0F_278_MONOMER, MetaCyc_GH0F_3048_MONOMER, ANT_19610, ANT_16780, MetaCyc_GH0F_5_MONOMER, MetaCyc_GH0F_1651_MONOMER, MetaCyc_GH0F_1656_MONOMER, MetaCyc_GH0F_2097_MONOMER